Fatty acid metabolism - Billgrantia sulfidoxydans
KEGG pathway hsx01212
Organism: Billgrantia sulfidoxydans (Prokaryotes > Bacteria > other Gammaproteobacteria > Billgrantia)
Projected from a reference pathway through KEGG orthologs, so not all of it need apply to this organism.
Class: Pathway map

[Fatty acid biosynthesis, elongation (module M00083, complete in this genome)]
1) Acetyl-[acyl-carrier protein] + Malonyl-[acyl-carrier protein] => Acetoacetyl-[acp]. Acetyl-[acyl-carrier protein] + Malonyl-[acyl-carrier protein] <=> Acetoacetyl-[acp] + CO2 + Acyl-carrier protein (R04355, EC 2.3.1.179, 2.3.1.41). Catalysed by 3-oxoacyl-[acyl-carrier-protein] synthase I: fabB (HNO51_18165); 3-oxoacyl-[acyl-carrier-protein] synthase II: fabF (HNO51_07650), fabF (HNO51_08715).
2) Acetoacetyl-[acp] => (3R)-3-Hydroxybutanoyl-[acyl-carrier protein]. (3R)-3-Hydroxybutanoyl-[acyl-carrier protein] + NADP+ <=> Acetoacetyl-[acp] + NADPH + H+ (R04533, EC 1.1.1.100). Catalysed by 3-oxoacyl-[acyl-carrier protein] reductase: HNO51_03815, fabG (HNO51_07640), HNO51_09135, HNO51_11290, HNO51_15250.
3) (3R)-3-Hydroxybutanoyl-[acyl-carrier protein] => But-2-enoyl-[acyl-carrier protein]. (3R)-3-Hydroxybutanoyl-[acyl-carrier protein] <=> But-2-enoyl-[acyl-carrier protein] + H2O (R04428, EC 4.2.1.59). Catalysed by 3-hydroxyacyl-[acyl-carrier protein] dehydratase / trans-2-decenoyl-[acyl-carrier protein] isomerase: fabA (HNO51_18160); 3-hydroxyacyl-[acyl-carrier-protein] dehydratase: fabZ (HNO51_02555).
4) But-2-enoyl-[acyl-carrier protein] => Butyryl-[acp]. Butyryl-[acp] + NAD+ <=> But-2-enoyl-[acyl-carrier protein] + NADH + H+ (R04429, EC 1.3.1.9). Catalysed by enoyl-[acyl-carrier protein] reductase I: fabI (HNO51_08150); enoyl-[acyl-carrier protein] reductase / trans-2-enoyl-CoA reductase (NAD+): HNO51_17430. Alternatively: Butyryl-[acp] + NADP+ <=> But-2-enoyl-[acyl-carrier protein] + NADPH + H+ (R04430, EC 1.3.1.10). Catalysed by enoyl-[acyl-carrier protein] reductase I: fabI.
5) Butyryl-[acp] + Malonyl-[acyl-carrier protein] => 3-Oxohexanoyl-[acp]. Butyryl-[acp] + Malonyl-[acyl-carrier protein] <=> 3-Oxohexanoyl-[acp] + CO2 + Acyl-carrier protein (R04952, EC 2.3.1.179, 2.3.1.41). Catalysed by 3-oxoacyl-[acyl-carrier-protein] synthase I: fabB; 3-oxoacyl-[acyl-carrier-protein] synthase II: fabF.
6) 3-Oxohexanoyl-[acp] => (3R)-3-Hydroxyhexanoyl-[acyl-carrier protein]. (3R)-3-Hydroxyhexanoyl-[acyl-carrier protein] + NADP+ <=> 3-Oxohexanoyl-[acp] + NADPH + H+ (R04953, EC 1.1.1.100). Catalysed by 3-oxoacyl-[acyl-carrier protein] reductase: HNO51_03815, fabG, HNO51_09135, HNO51_11290, HNO51_15250.
7) (3R)-3-Hydroxyhexanoyl-[acyl-carrier protein] => trans-Hex-2-enoyl-[acp]. (3R)-3-Hydroxyhexanoyl-[acyl-carrier protein] <=> trans-Hex-2-enoyl-[acp] + H2O (R04954, EC 4.2.1.59). Catalysed by 3-hydroxyacyl-[acyl-carrier protein] dehydratase / trans-2-decenoyl-[acyl-carrier protein] isomerase: fabA; 3-hydroxyacyl-[acyl-carrier-protein] dehydratase: fabZ.
8) trans-Hex-2-enoyl-[acp] => Hexanoyl-[acp]. Hexanoyl-[acp] + NAD+ <=> trans-Hex-2-enoyl-[acp] + NADH + H+ (R04955, EC 1.3.1.9). Catalysed by enoyl-[acyl-carrier protein] reductase I: fabI; enoyl-[acyl-carrier protein] reductase / trans-2-enoyl-CoA reductase (NAD+): HNO51_17430. Alternatively: Hexanoyl-[acp] + NADP+ <=> trans-Hex-2-enoyl-[acp] + NADPH + H+ (R04956, EC 1.3.1.10). Catalysed by enoyl-[acyl-carrier protein] reductase I: fabI.
9) Hexanoyl-[acp] + Malonyl-[acyl-carrier protein] => 3-Oxooctanoyl-[acp]. Hexanoyl-[acp] + Malonyl-[acyl-carrier protein] <=> 3-Oxooctanoyl-[acp] + CO2 + Acyl-carrier protein (R04957, EC 2.3.1.179, 2.3.1.41). Catalysed by 3-oxoacyl-[acyl-carrier-protein] synthase I: fabB; 3-oxoacyl-[acyl-carrier-protein] synthase II: fabF.
10) 3-Oxooctanoyl-[acp] => (3R)-3-Hydroxyoctanoyl-[acyl-carrier protein]. (3R)-3-Hydroxyoctanoyl-[acyl-carrier protein] + NADP+ <=> 3-Oxooctanoyl-[acp] + NADPH + H+ (R04536, EC 1.1.1.100). Catalysed by 3-oxoacyl-[acyl-carrier protein] reductase: HNO51_03815, fabG, HNO51_09135, HNO51_11290, HNO51_15250.
11) (3R)-3-Hydroxyoctanoyl-[acyl-carrier protein] => trans-Oct-2-enoyl-[acp]. (3R)-3-Hydroxyoctanoyl-[acyl-carrier protein] <=> trans-Oct-2-enoyl-[acp] + H2O (R04537, EC 4.2.1.59). Catalysed by 3-hydroxyacyl-[acyl-carrier protein] dehydratase / trans-2-decenoyl-[acyl-carrier protein] isomerase: fabA; 3-hydroxyacyl-[acyl-carrier-protein] dehydratase: fabZ.
12) trans-Oct-2-enoyl-[acp] => Octanoyl-[acp]. Octanoyl-[acp] + NAD+ <=> trans-Oct-2-enoyl-[acp] + NADH + H+ (R04958, EC 1.3.1.9). Catalysed by enoyl-[acyl-carrier protein] reductase I: fabI; enoyl-[acyl-carrier protein] reductase / trans-2-enoyl-CoA reductase (NAD+): HNO51_17430. Alternatively: Octanoyl-[acp] + NADP+ <=> trans-Oct-2-enoyl-[acp] + NADPH + H+ (R04959, EC 1.3.1.10). Catalysed by enoyl-[acyl-carrier protein] reductase I: fabI.
13) Octanoyl-[acp] + Malonyl-[acyl-carrier protein] => 3-Oxodecanoyl-[acp]. Octanoyl-[acp] + Malonyl-[acyl-carrier protein] <=> 3-Oxodecanoyl-[acp] + CO2 + Acyl-carrier protein (R04960, EC 2.3.1.179, 2.3.1.41). Catalysed by 3-oxoacyl-[acyl-carrier-protein] synthase I: fabB; 3-oxoacyl-[acyl-carrier-protein] synthase II: fabF.
14) 3-Oxodecanoyl-[acp] => (3R)-3-Hydroxydecanoyl-[acyl-carrier protein]. (3R)-3-Hydroxydecanoyl-[acyl-carrier protein] + NADP+ <=> 3-Oxodecanoyl-[acp] + NADPH (R04534, EC 1.1.1.100). Catalysed by 3-oxoacyl-[acyl-carrier protein] reductase: HNO51_03815, fabG, HNO51_09135, HNO51_11290, HNO51_15250.
15) (3R)-3-Hydroxydecanoyl-[acyl-carrier protein] => trans-Dec-2-enoyl-[acp]. (3R)-3-Hydroxydecanoyl-[acyl-carrier protein] <=> trans-Dec-2-enoyl-[acp] + H2O (R04535, EC 4.2.1.59). Catalysed by 3-hydroxyacyl-[acyl-carrier protein] dehydratase / trans-2-decenoyl-[acyl-carrier protein] isomerase: fabA; 3-hydroxyacyl-[acyl-carrier-protein] dehydratase: fabZ.
16) trans-Dec-2-enoyl-[acp] => Decanoyl-[acp]. Decanoyl-[acp] + NAD+ <=> trans-Dec-2-enoyl-[acp] + NADH + H+ (R04961, EC 1.3.1.9). Catalysed by enoyl-[acyl-carrier protein] reductase I: fabI; enoyl-[acyl-carrier protein] reductase / trans-2-enoyl-CoA reductase (NAD+): HNO51_17430. Alternatively: Decanoyl-[acp] + NADP+ <=> trans-Dec-2-enoyl-[acp] + NADPH + H+ (R04962, EC 1.3.1.10). Catalysed by enoyl-[acyl-carrier protein] reductase I: fabI.
17) Decanoyl-[acp] + Malonyl-[acyl-carrier protein] => 3-Oxododecanoyl-[acp]. Decanoyl-[acp] + Malonyl-[acyl-carrier protein] <=> 3-Oxododecanoyl-[acp] + CO2 + Acyl-carrier protein (R04963, EC 2.3.1.179, 2.3.1.41). Catalysed by 3-oxoacyl-[acyl-carrier-protein] synthase I: fabB; 3-oxoacyl-[acyl-carrier-protein] synthase II: fabF.
18) 3-Oxododecanoyl-[acp] => (3R)-3-Hydroxydodecanoyl-[acyl-carrier protein]. (3R)-3-Hydroxydodecanoyl-[acyl-carrier protein] + NADP+ <=> 3-Oxododecanoyl-[acp] + NADPH + H+ (R04964, EC 1.1.1.100). Catalysed by 3-oxoacyl-[acyl-carrier protein] reductase: HNO51_03815, fabG, HNO51_09135, HNO51_11290, HNO51_15250.
19) (3R)-3-Hydroxydodecanoyl-[acyl-carrier protein] => trans-Dodec-2-enoyl-[acp]. (3R)-3-Hydroxydodecanoyl-[acyl-carrier protein] <=> trans-Dodec-2-enoyl-[acp] + H2O (R04965, EC 4.2.1.59). Catalysed by 3-hydroxyacyl-[acyl-carrier protein] dehydratase / trans-2-decenoyl-[acyl-carrier protein] isomerase: fabA; 3-hydroxyacyl-[acyl-carrier-protein] dehydratase: fabZ.
20) trans-Dodec-2-enoyl-[acp] => Dodecanoyl-[acyl-carrier protein]. Dodecanoyl-[acyl-carrier protein] + NAD+ <=> trans-Dodec-2-enoyl-[acp] + NADH + H+ (R04724, EC 1.3.1.9). Catalysed by enoyl-[acyl-carrier protein] reductase I: fabI; enoyl-[acyl-carrier protein] reductase / trans-2-enoyl-CoA reductase (NAD+): HNO51_17430. Alternatively: Dodecanoyl-[acyl-carrier protein] + NADP+ <=> trans-Dodec-2-enoyl-[acp] + NADPH + H+ (R04725, EC 1.3.1.10). Catalysed by enoyl-[acyl-carrier protein] reductase I: fabI.
21) Dodecanoyl-[acyl-carrier protein] + Malonyl-[acyl-carrier protein] => 3-Oxotetradecanoyl-[acp]. Dodecanoyl-[acyl-carrier protein] + Malonyl-[acyl-carrier protein] <=> 3-Oxotetradecanoyl-[acp] + CO2 + Acyl-carrier protein (R04726, EC 2.3.1.179, 2.3.1.41). Catalysed by 3-oxoacyl-[acyl-carrier-protein] synthase I: fabB; 3-oxoacyl-[acyl-carrier-protein] synthase II: fabF.
22) 3-Oxotetradecanoyl-[acp] => (3R)-3-Hydroxytetradecanoyl-[acyl-carrier protein]. (3R)-3-Hydroxytetradecanoyl-[acyl-carrier protein] + NADP+ <=> 3-Oxotetradecanoyl-[acp] + NADPH + H+ (R04566, EC 1.1.1.100). Catalysed by 3-oxoacyl-[acyl-carrier protein] reductase: HNO51_03815, fabG, HNO51_09135, HNO51_11290, HNO51_15250.
23) (3R)-3-Hydroxytetradecanoyl-[acyl-carrier protein] => trans-Tetradec-2-enoyl-[acp]. (3R)-3-Hydroxytetradecanoyl-[acyl-carrier protein] <=> trans-Tetradec-2-enoyl-[acp] + H2O (R04568, EC 4.2.1.59). Catalysed by 3-hydroxyacyl-[acyl-carrier protein] dehydratase / trans-2-decenoyl-[acyl-carrier protein] isomerase: fabA; 3-hydroxyacyl-[acyl-carrier-protein] dehydratase: fabZ.
24) trans-Tetradec-2-enoyl-[acp] => Tetradecanoyl-[acp]. Tetradecanoyl-[acp] + NAD+ <=> trans-Tetradec-2-enoyl-[acp] + NADH + H+ (R04966, EC 1.3.1.9). Catalysed by enoyl-[acyl-carrier protein] reductase I: fabI; enoyl-[acyl-carrier protein] reductase / trans-2-enoyl-CoA reductase (NAD+): HNO51_17430. Alternatively: Tetradecanoyl-[acp] + NADP+ <=> trans-Tetradec-2-enoyl-[acp] + NADPH + H+ (R04967, EC 1.3.1.10). Catalysed by enoyl-[acyl-carrier protein] reductase I: fabI.
25) Tetradecanoyl-[acp] + Malonyl-[acyl-carrier protein] => 3-Oxohexadecanoyl-[acp]. Tetradecanoyl-[acp] + Malonyl-[acyl-carrier protein] <=> 3-Oxohexadecanoyl-[acp] + CO2 + Acyl-carrier protein (R04968, EC 2.3.1.179, 2.3.1.41). Catalysed by 3-oxoacyl-[acyl-carrier-protein] synthase I: fabB; 3-oxoacyl-[acyl-carrier-protein] synthase II: fabF.
26) 3-Oxohexadecanoyl-[acp] => (3R)-3-Hydroxypalmitoyl-[acyl-carrier protein]. (3R)-3-Hydroxypalmitoyl-[acyl-carrier protein] + NADP+ <=> 3-Oxohexadecanoyl-[acp] + NADPH + H+ (R04543, EC 1.1.1.100). Catalysed by 3-oxoacyl-[acyl-carrier protein] reductase: HNO51_03815, fabG, HNO51_09135, HNO51_11290, HNO51_15250.
27) (3R)-3-Hydroxypalmitoyl-[acyl-carrier protein] => trans-Hexadec-2-enoyl-[acp]. (3R)-3-Hydroxypalmitoyl-[acyl-carrier protein] <=> trans-Hexadec-2-enoyl-[acp] + H2O (R04544, EC 4.2.1.59). Catalysed by 3-hydroxyacyl-[acyl-carrier protein] dehydratase / trans-2-decenoyl-[acyl-carrier protein] isomerase: fabA; 3-hydroxyacyl-[acyl-carrier-protein] dehydratase: fabZ.
28) trans-Hexadec-2-enoyl-[acp] => Hexadecanoyl-[acp]. Hexadecanoyl-[acp] + NAD+ <=> trans-Hexadec-2-enoyl-[acp] + NADH + H+ (R04969, EC 1.3.1.9). Catalysed by enoyl-[acyl-carrier protein] reductase I: fabI; enoyl-[acyl-carrier protein] reductase / trans-2-enoyl-CoA reductase (NAD+): HNO51_17430. Alternatively: Hexadecanoyl-[acp] + NADP+ <=> trans-Hexadec-2-enoyl-[acp] + NADPH + H+ (R04970, EC 1.3.1.10). Catalysed by enoyl-[acyl-carrier protein] reductase I: fabI.

[beta-Oxidation (module M00087, complete in this genome)]
1) Palmitoyl-CoA => trans-Hexadec-2-enoyl-CoA. Palmitoyl-CoA + FAD <=> trans-Hexadec-2-enoyl-CoA + FADH2 (R01279, EC 1.3.99.-). Catalysed by acyl-CoA dehydrogenase: HNO51_13610.
2) trans-Hexadec-2-enoyl-CoA <=> (S)-3-Hydroxyhexadecanoyl-CoA. (S)-3-Hydroxyhexadecanoyl-CoA <=> trans-Hexadec-2-enoyl-CoA + H2O (R04738, EC 4.2.1.17). Catalysed by 3-hydroxyacyl-CoA dehydrogenase / enoyl-CoA hydratase / 3-hydroxybutyryl-CoA epimerase / enoyl-CoA isomerase: fadB (HNO51_14035).
3) (S)-3-Hydroxyhexadecanoyl-CoA <=> 3-Oxopalmitoyl-CoA. (S)-3-Hydroxyhexadecanoyl-CoA + NAD+ <=> 3-Oxopalmitoyl-CoA + NADH + H+ (R04737, EC 1.1.1.35). Catalysed by 3-hydroxyacyl-CoA dehydrogenase / enoyl-CoA hydratase / 3-hydroxybutyryl-CoA epimerase / enoyl-CoA isomerase: fadB; 3-hydroxyacyl-CoA dehydrogenase: HNO51_10330.
4) 3-Oxopalmitoyl-CoA <=> Tetradecanoyl-CoA + Acetyl-CoA. Tetradecanoyl-CoA + Acetyl-CoA <=> CoA + 3-Oxopalmitoyl-CoA (R03991, EC 2.3.1.16). Catalysed by acetyl-CoA acyltransferase: HNO51_07285, fadA (HNO51_14030).
5) Tetradecanoyl-CoA => trans-Tetradec-2-enoyl-CoA. Tetradecanoyl-CoA + FAD <=> trans-Tetradec-2-enoyl-CoA + FADH2 (R03990, EC 1.3.99.-). Catalysed by acyl-CoA dehydrogenase: HNO51_13610.
6) trans-Tetradec-2-enoyl-CoA <=> (S)-3-Hydroxytetradecanoyl-CoA. (S)-3-Hydroxytetradecanoyl-CoA <=> trans-Tetradec-2-enoyl-CoA + H2O (R04740, EC 4.2.1.17). Catalysed by 3-hydroxyacyl-CoA dehydrogenase / enoyl-CoA hydratase / 3-hydroxybutyryl-CoA epimerase / enoyl-CoA isomerase: fadB.
7) (S)-3-Hydroxytetradecanoyl-CoA <=> 3-Oxotetradecanoyl-CoA. (S)-3-Hydroxytetradecanoyl-CoA + NAD+ <=> 3-Oxotetradecanoyl-CoA + NADH (R04739, EC 1.1.1.35). Catalysed by 3-hydroxyacyl-CoA dehydrogenase / enoyl-CoA hydratase / 3-hydroxybutyryl-CoA epimerase / enoyl-CoA isomerase: fadB; 3-hydroxyacyl-CoA dehydrogenase: HNO51_10330.
8) 3-Oxotetradecanoyl-CoA <=> Lauroyl-CoA + Acetyl-CoA. Lauroyl-CoA + Acetyl-CoA <=> CoA + 3-Oxotetradecanoyl-CoA (R03858, EC 2.3.1.16). Catalysed by acetyl-CoA acyltransferase: HNO51_07285, fadA.
9) Lauroyl-CoA => 2-trans-Dodecenoyl-CoA. Lauroyl-CoA + FAD <=> 2-trans-Dodecenoyl-CoA + FADH2 (R03857, EC 1.3.99.-). Catalysed by acyl-CoA dehydrogenase: HNO51_13610.
10) 2-trans-Dodecenoyl-CoA <=> (S)-3-Hydroxydodecanoyl-CoA. (S)-3-Hydroxydodecanoyl-CoA <=> 2-trans-Dodecenoyl-CoA + H2O (R04170, EC 4.2.1.17). Catalysed by 3-hydroxyacyl-CoA dehydrogenase / enoyl-CoA hydratase / 3-hydroxybutyryl-CoA epimerase / enoyl-CoA isomerase: fadB.
11) (S)-3-Hydroxydodecanoyl-CoA <=> 3-Oxododecanoyl-CoA. (S)-3-Hydroxydodecanoyl-CoA + NAD+ <=> 3-Oxododecanoyl-CoA + NADH + H+ (R04741, EC 1.1.1.35). Catalysed by 3-hydroxyacyl-CoA dehydrogenase / enoyl-CoA hydratase / 3-hydroxybutyryl-CoA epimerase / enoyl-CoA isomerase: fadB; 3-hydroxyacyl-CoA dehydrogenase: HNO51_10330.
12) 3-Oxododecanoyl-CoA <=> Decanoyl-CoA + Acetyl-CoA. Decanoyl-CoA + Acetyl-CoA <=> CoA + 3-Oxododecanoyl-CoA (R04742, EC 2.3.1.16). Catalysed by acetyl-CoA acyltransferase: HNO51_07285, fadA.
13) Decanoyl-CoA => trans-Dec-2-enoyl-CoA. Decanoyl-CoA + FAD <=> trans-Dec-2-enoyl-CoA + FADH2 (R04754, EC 1.3.99.-). Catalysed by acyl-CoA dehydrogenase: HNO51_13610.
14) trans-Dec-2-enoyl-CoA <=> (S)-Hydroxydecanoyl-CoA. (S)-Hydroxydecanoyl-CoA <=> trans-Dec-2-enoyl-CoA + H2O (R04744, EC 4.2.1.17). Catalysed by 3-hydroxyacyl-CoA dehydrogenase / enoyl-CoA hydratase / 3-hydroxybutyryl-CoA epimerase / enoyl-CoA isomerase: fadB.
15) (S)-Hydroxydecanoyl-CoA <=> 3-Oxodecanoyl-CoA. (S)-Hydroxydecanoyl-CoA + NAD+ <=> 3-Oxodecanoyl-CoA + NADH + H+ (R04743, EC 1.1.1.35). Catalysed by 3-hydroxyacyl-CoA dehydrogenase: HNO51_10330.
16) 3-Oxodecanoyl-CoA <=> Octanoyl-CoA + Acetyl-CoA. Octanoyl-CoA + Acetyl-CoA <=> CoA + 3-Oxodecanoyl-CoA (R03778, EC 2.3.1.16). Catalysed by acetyl-CoA acyltransferase: HNO51_07285, fadA.
17) Octanoyl-CoA => trans-Oct-2-enoyl-CoA. Octanoyl-CoA + FAD <=> trans-Oct-2-enoyl-CoA + FADH2 (R03777, EC 1.3.99.-). Catalysed by acyl-CoA dehydrogenase: HNO51_13610.
18) trans-Oct-2-enoyl-CoA <=> (S)-3-Hydroxyoctanoyl-CoA. (S)-3-Hydroxyoctanoyl-CoA <=> trans-Oct-2-enoyl-CoA + H2O (R04746, EC 4.2.1.17). Catalysed by 3-hydroxyacyl-CoA dehydrogenase / enoyl-CoA hydratase / 3-hydroxybutyryl-CoA epimerase / enoyl-CoA isomerase: fadB.
19) (S)-3-Hydroxyoctanoyl-CoA <=> 3-Oxooctanoyl-CoA. (S)-3-Hydroxyoctanoyl-CoA + NAD+ <=> 3-Oxooctanoyl-CoA + NADH + H+ (R04745, EC 1.1.1.35). Catalysed by 3-hydroxyacyl-CoA dehydrogenase / enoyl-CoA hydratase / 3-hydroxybutyryl-CoA epimerase / enoyl-CoA isomerase: fadB; 3-hydroxyacyl-CoA dehydrogenase: HNO51_10330.
20) 3-Oxooctanoyl-CoA <=> Hexanoyl-CoA + Acetyl-CoA. Hexanoyl-CoA + Acetyl-CoA <=> CoA + 3-Oxooctanoyl-CoA (R04747, EC 2.3.1.16). Catalysed by acetyl-CoA acyltransferase: HNO51_07285, fadA.
21) Hexanoyl-CoA => trans-Hex-2-enoyl-CoA. Hexanoyl-CoA + FAD <=> trans-Hex-2-enoyl-CoA + FADH2 (R04751, EC 1.3.99.-). Catalysed by acyl-CoA dehydrogenase: HNO51_13610.
22) trans-Hex-2-enoyl-CoA <=> (S)-Hydroxyhexanoyl-CoA. (S)-Hydroxyhexanoyl-CoA <=> trans-Hex-2-enoyl-CoA + H2O (R04749, EC 4.2.1.17). Catalysed by 3-hydroxyacyl-CoA dehydrogenase / enoyl-CoA hydratase / 3-hydroxybutyryl-CoA epimerase / enoyl-CoA isomerase: fadB.
23) (S)-Hydroxyhexanoyl-CoA <=> 3-Oxohexanoyl-CoA. (S)-Hydroxyhexanoyl-CoA + NAD+ <=> 3-Oxohexanoyl-CoA + NADH + H+ (R04748, EC 1.1.1.35). Catalysed by 3-hydroxyacyl-CoA dehydrogenase / enoyl-CoA hydratase / 3-hydroxybutyryl-CoA epimerase / enoyl-CoA isomerase: fadB; 3-hydroxyacyl-CoA dehydrogenase: HNO51_10330.
24) 3-Oxohexanoyl-CoA <=> Butanoyl-CoA + Acetyl-CoA. Acetyl-CoA + Butanoyl-CoA <=> CoA + 3-Oxohexanoyl-CoA (R01177, EC 2.3.1.16, 2.3.1.9). Catalysed by acetyl-CoA C-acetyltransferase: HNO51_07455, HNO51_19670; acetyl-CoA acyltransferase: HNO51_07285, fadA.
25) Butanoyl-CoA <=> Crotonoyl-CoA. Butanoyl-CoA + FAD <=> FADH2 + Crotonoyl-CoA (R01175, EC 1.3.99.-). Catalysed by acyl-CoA dehydrogenase: HNO51_13610.
26) Crotonoyl-CoA <=> (S)-3-Hydroxybutanoyl-CoA. (S)-3-Hydroxybutanoyl-CoA <=> Crotonoyl-CoA + H2O (R03026, EC 4.2.1.17). Catalysed by 3-hydroxyacyl-CoA dehydrogenase / enoyl-CoA hydratase / 3-hydroxybutyryl-CoA epimerase / enoyl-CoA isomerase: fadB.
27) (S)-3-Hydroxybutanoyl-CoA <=> Acetoacetyl-CoA. (S)-3-Hydroxybutanoyl-CoA + NAD+ <=> Acetoacetyl-CoA + NADH + H+ (R01975, EC 1.1.1.35). Catalysed by 3-hydroxyacyl-CoA dehydrogenase / enoyl-CoA hydratase / 3-hydroxybutyryl-CoA epimerase / enoyl-CoA isomerase: fadB; 3-hydroxyacyl-CoA dehydrogenase: HNO51_10330.
28) Acetoacetyl-CoA <=> Acetyl-CoA. 2 Acetyl-CoA <=> CoA + Acetoacetyl-CoA (R00238, EC 2.3.1.16, 2.3.1.9). Catalysed by acetyl-CoA C-acetyltransferase: HNO51_07455, HNO51_19670; acetyl-CoA acyltransferase: HNO51_07285, fadA.

[Fatty acid biosynthesis, initiation (module M00082, complete in this genome)]
1) Acetyl-CoA => Malonyl-CoA. ATP + Acetyl-CoA + HCO3- <=> ADP + Orthophosphate + Malonyl-CoA (R00742, EC 6.4.1.2). Catalysed by acetyl-CoA carboxylase, biotin carboxylase subunit: accC (HNO51_12965); acetyl-CoA carboxylase carboxyl transferase subunit alpha: accA (HNO51_02580); acetyl-CoA carboxylase carboxyl transferase subunit beta: HNO51_12625; acetyl-CoA carboxylase biotin carboxyl carrier protein: HNO51_12960.
2) Malonyl-CoA => Malonyl-[acyl-carrier protein]. Malonyl-CoA + Acyl-carrier protein <=> CoA + Malonyl-[acyl-carrier protein] (R01626, EC 2.3.1.39). Catalysed by [acyl-carrier-protein] S-malonyltransferase: fabD (HNO51_07635).
3) From the substrate of step 1: Acetyl-CoA => Acetyl-[acyl-carrier protein]. Reaction R01624. No gene is listed for this step.
4) Acetyl-[acyl-carrier protein] + Malonyl-[acyl-carrier protein] => Acetoacetyl-[acp]. Reaction R04355 (fabB, fabF), as in step 1 of module M00083.
Alternative to steps 3-4: Acetyl-CoA + Malonyl-[acyl-carrier protein] => Acetoacetyl-[acp]. Acetyl-CoA + Malonyl-[acyl-carrier protein] <=> Acetoacetyl-[acp] + CoA + CO2 (R10707, EC 2.3.1.180). Catalysed by acetoacetyl-[acyl-carrier protein] synthase: HNO51_19225.

[Further reactions]
Hexadecanoic acid => Palmitoyl-CoA. ATP + Hexadecanoic acid + CoA <=> AMP + Palmitoyl-CoA + Diphosphate (R01280, EC 6.2.1.3). Catalysed by long-chain-fatty-acid---CoA ligase: HNO51_07370.
Hexadecanoyl-[acp] => 3-Oxostearoyl-[acp]. Hexadecanoyl-[acp] + Malonyl-[acyl-carrier protein] <=> 3-Oxostearoyl-[acp] + Acyl-carrier protein + CO2 (R07762, EC 2.3.1.179, 2.3.1.41). Catalysed by 3-oxoacyl-[acyl-carrier-protein] synthase I: fabB; 3-oxoacyl-[acyl-carrier-protein] synthase II: fabF.
3-Oxostearoyl-[acp] => (3R)-3-Hydroxyoctadecanoyl-[acyl-carrier protein]. 3-Oxostearoyl-[acp] + NADPH + H+ <=> (3R)-3-Hydroxyoctadecanoyl-[acyl-carrier protein] + NADP+ (R07763, EC 1.1.1.100). Catalysed by 3-oxoacyl-[acyl-carrier protein] reductase: HNO51_03815, fabG, HNO51_09135, HNO51_11290, HNO51_15250.
(3R)-3-Hydroxyoctadecanoyl-[acyl-carrier protein] => (2E)-Octadecenoyl-[acp]. (3R)-3-Hydroxyoctadecanoyl-[acyl-carrier protein] <=> (2E)-Octadecenoyl-[acp] + H2O (R07764, EC 2.3.1.-, 4.2.1.-). Catalysed by 3-hydroxyacyl-[acyl-carrier-protein] dehydratase: fabZ.
(2E)-Octadecenoyl-[acp] => Octadecanoyl-[acyl-carrier protein]. (2E)-Octadecenoyl-[acp] + NADH + H+ <=> Octadecanoyl-[acyl-carrier protein] + NAD+ (R07765, EC 1.3.1.9). Catalysed by enoyl-[acyl-carrier protein] reductase I: fabI.

[Modules complete in this genome]
beta-Oxidation, acyl-CoA synthesis (M00086)
Fatty acid biosynthesis, initiation (M00082)
Fatty acid biosynthesis, elongation (M00083)
beta-Oxidation (M00087)
